Helicobacter_pylori_26695_GCF_000307795.1 (wupeng1998/PEAR): Cofactor and Prosthetic Group Metabolism
Organism: Helicobacter pylori 26695
12 reactions and 10 genes.
The model file names no subsystems; reactions are grouped by the subsystem or pathway that their identifiers have in BiGG, VMH, KEGG or MetaCyc, so a group may be only a fragment of its pathway.

1. GTP 3',8'-cyclase (GTPC)
   S-Adenosyl-L-methionine + GTP => (8S)-3',8-cyclo-7,8-dihydroguanosine 5'-triphosphate + 5'-Deoxyadenosine + L-Methionine  (cytosol)
   Genes: WP_001863441.1

2. Cyclic pyranopterin monophosphate synthase (CPMPS_1)
   (8S)-3',8-cyclo-7,8-dihydroguanosine 5'-triphosphate + H2O => Cyclic pyranopterin monophosphate + Diphosphate  (cytosol)
   Genes: WP_001131513.1

3. Malonyl-ACP methyl ester C-acyltransferase decarboxylating (MALACPD)
   H+ + Malonyl-[acyl-carrier protein] + Malonyl-ACP methyl ester => Acyl carrier protein + CO2 + 3-Ketoglutaryl-ACP methyl ester  (cytosol)
   Genes: WP_000397786.1 and WP_001252848.1

4. 3-Ketoglutaryl-ACP methyl ester reduction (KGLACPR)
   H+ + Nicotinamide adenine dinucleotide phosphate - reduced + 3-Ketoglutaryl-ACP methyl ester => 3-Hydroxyglutaryl-ACP methyl ester + Nicotinamide adenine dinucleotide phosphate  (cytosol)
   Genes: WP_001160833.1

5. 3-Hydroxyglutaryl-ACP methyl ester hydro-lyase (HGLACPHL)
   3-Hydroxyglutaryl-ACP methyl ester => Enoylglutaryl-[acyl-carrier protein] methyl ester + H2O  (cytosol)
   Genes: WP_000438056.1

6. Enoylglutaryl-ACP methyl ester reduction (EGLACPR)
   Enoylglutaryl-[acyl-carrier protein] methyl ester + H+ + Nicotinamide adenine dinucleotide phosphate - reduced => Glutaryl-ACP methyl ester + Nicotinamide adenine dinucleotide phosphate  (cytosol)
   Genes: WP_000506216.1

7. Enoylglutaryl-ACP methyl ester C-acyltransferase decarboxylating (KPIMD)
   Glutaryl-ACP methyl ester + H+ + Malonyl-[acyl-carrier protein] => Acyl carrier protein + CO2 + 3-Ketopimeloyl-ACP methyl ester  (cytosol)
   Genes: WP_000397786.1 and WP_001252848.1

8. 3-Ketopimeloyl-ACP methyl ester reductase (KPIMR)
   H+ + Nicotinamide adenine dinucleotide phosphate - reduced + 3-Ketopimeloyl-ACP methyl ester => 3-Hydroxypimeloyl-ACP methyl ester + Nicotinamide adenine dinucleotide phosphate  (cytosol)
   Genes: WP_001160833.1

9. 3-Hydroxypimeloyl-ACP methyl ester hydro-lyase (HPIMHL)
   3-Hydroxypimeloyl-ACP methyl ester => Enoylpimeloyl-[acyl-carrier protein] methyl ester + H2O  (cytosol)
   Genes: WP_000438056.1

10. Enoylpimeloyl-ACP methyl ester reduction (PIMR)
   Enoylpimeloyl-[acyl-carrier protein] methyl ester + H+ + Nicotinamide adenine dinucleotide phosphate - reduced => Nicotinamide adenine dinucleotide phosphate + Pimeloyl-ACP methyl ester  (cytosol)
   Genes: WP_000506216.1

11. Hydrogen peroxide reductase (thioredoxin) (THIORDXi), EC 1.11.1.15, 1.11.1.16, 1.11.1.24, 1.11.1.9, 1.8.1.8
   Hydrogen peroxide + Reduced thioredoxin => 2 H2O + Oxidized thioredoxin  (cytosol)
   Genes: WP_000961643.1 or WP_000020199.1

12. Peptide-methionine thioredoxin-disulfide S-oxidoreductase (PMTSS)
   H2O + Peptide-L-methionine + Oxidized thioredoxin <=> Peptide-L-methionine R-S-oxide + Reduced thioredoxin  (cytosol)
   Genes: WP_000866624.1

Genes: WP_001131513.1, WP_000506216.1, WP_000397786.1, WP_001252848.1, WP_000961643.1, WP_000020199.1, WP_001863441.1, WP_000438056.1, WP_001160833.1, WP_000866624.1